One subsystem of model1 (rafaefarrukh/BSc_Thesis), a genome-scale metabolic model of an organism or community that the file does not name: 20 reactions and 18 genes.
The model file names no subsystems; reactions are grouped by the subsystem or pathway that their identifiers have in BiGG, VMH, KEGG or MetaCyc, so a group may be only a fragment of its pathway.

reaction | equation | compartment | EC | gene rule | PMID
Acyl CoA dehydrogenase  isobutyryl CoA | 2 Isobutyryl-CoA + O2 → 2 2-Methylprop-2-enoyl-CoA + 2 H2O | cytosol | 1.3.99.2 | MPDKNC_00492 or MPDKNC_02960 or MPDKNC_03512 | -
Dihydroxy-acid dehydratase (2,3-dihydroxy-3-methylbutanoate) | (R)-2,3-Dihydroxy-3-methylbutanoate → 3-Methyl-2-oxobutanoate + H2O | cytosol | 4.2.1.9 | MPDKNC_00552 | -
2-isopropylmalate synthase | 3-Methyl-2-oxobutanoate + Acetyl-CoA + H2O → 3-Carboxy-3-hydroxy-4-methylpentanoate + CoA + H+ | cytosol | 2.3.3.13 | MPDKNC_00556 | -
2-isopropylmalate hydratase | 2-Isopropylmaleate + H2O ⇌ 3-Carboxy-3-hydroxy-4-methylpentanoate | cytosol | 4.2.1.33 | MPDKNC_00558 or (MPDKNC_00559 and MPDKNC_00558) | -
Valine dehydrogenase | H2O + NAD+ + L-Valine ⇌ 3-Methyl-2-oxobutanoate + H+ + NADH + Ammonium | cytosol | 1.4.1.23, 1.4.1.9 | MPDKNC_02835 | -
Valine transaminase | 2-Oxoglutarate + L-Valine ⇌ 3-Methyl-2-oxobutanoate + L-Glutamate | cytosol | 2.6.1.42, 2.6.1.6 | MPDKNC_00551 or MPDKNC_01927 | -
Valine-pyruvate aminotransferase | 3-Methyl-2-oxobutanoate + L-Alanine ⇌ Pyruvate + L-Valine | cytosol | 2.6.1.66 | MPDKNC_01128 | -
2-aceto-2-hydroxybutanoate synthase | 2-Oxobutanoate + H+ + Pyruvate → (S)-2-Aceto-2-hydroxybutanoate + CO2 | cytosol | 2.2.1.6 | MPDKNC_00553 and MPDKNC_00554 | -
Ketol-acid reductoisomerase (2-Acetolactate) | (S)-2-Aceto-2-hydroxybutanoate + H+ + NADPH ⇌ (R)-2,3-Dihydroxy-3-methylpentanoate + NADP+ | cytosol | 1.1.1.86 | MPDKNC_00555 | -
Dihydroxy-acid dehydratase (2,3-dihydroxy-3-methylpentanoate) | (R)-2,3-Dihydroxy-3-methylpentanoate → (S)-3-Methyl-2-oxopentanoate + H2O | cytosol | 4.2.1.9 | MPDKNC_00552 | -
Isoleucine transaminase | 2-Oxoglutarate + L-Isoleucine ⇌ (S)-3-Methyl-2-oxopentanoate + L-Glutamate | cytosol | 2.6.1.42 | MPDKNC_00551 | -
Leucine transaminase | 2-Oxoglutarate + L-Leucine ⇌ 4-Methyl-2-oxopentanoate + L-Glutamate | cytosol | 2.6.1.42, 2.6.1.6, 2.6.1.67 | MPDKNC_00551 | -
L leucine dehydrogenase | H2O + L-Leucine + NAD+ ⇌ 4-Methyl-2-oxopentanoate + H+ + NADH + Ammonium | cytosol | 1.4.1.9 | MPDKNC_02835 | -
Acetolactate synthase | H+ + 2 Pyruvate → (S)-2-Acetolactate + CO2 | cytosol | 2.2.1.6 | MPDKNC_00553 and MPDKNC_00554 | -
Ketol-acid reductoisomerase (2,3-dihydroxy-3-methylbutanoate) | (R)-2,3-Dihydroxy-3-methylbutanoate + NADP+ ⇌ (S)-2-Acetolactate + H+ + NADPH | cytosol | 1.1.1.383, 1.1.1.86 | MPDKNC_00555 | -
3-isopropylmalate dehydrogenase | 3-Carboxy-2-hydroxy-4-methylpentanoate + NAD+ → 3-Carboxy-4-methyl-2-oxopentanoate + H+ + NADH | cytosol | 1.1.1.85 | MPDKNC_00557 | -
2-Oxo-4-methyl-3-carboxypentanoate decarboxylation | 3-Carboxy-4-methyl-2-oxopentanoate + H+ → 4-Methyl-2-oxopentanoate + CO2 | cytosol | 1.1.1.85 | MPDKNC_00557 (can also be spontaneous) | -
3-isopropylmalate dehydratase | 3-Carboxy-2-hydroxy-4-methylpentanoate ⇌ 2-Isopropylmaleate + H2O | cytosol | 4.2.1.33 | MPDKNC_00558 or (MPDKNC_00559 and MPDKNC_00558) | -
Methylmalonate semialdehyde dehydrogenase | 2-Methyl-3-oxopropanoate + CoA + NAD+ → CO2 + NADH + Propanoyl-CoA | cytosol | 1.2.1.27 | MPDKNC_00279 | -
L-threonine deaminase | L-Threonine → 2-Oxobutanoate + Ammonium | cytosol | 4.3.1.19 | MPDKNC_00560 or MPDKNC_02423 | -

Subsystem: Valine, leucine, and isoleucine metabolism